Lipids in an organism or community that the file does not name
Subsystem of lane122s000522_shovill (franciscozorrilla/soil_auxo), a genome-scale metabolic model of an organism or community that the file does not name. It holds 12 reactions and 18 genes.
The model file names no subsystems; reactions are grouped by the subsystem or pathway that their identifiers have in BiGG, VMH, KEGG or MetaCyc, so a group may be only a fragment of its pathway.

1. Acetyl CoA C acyltransferase  decanoyl CoA, EC 2.3.1.16
   Acetyl-CoA + Decanoyl CoA ⇌ 3-Oxododecanoyl-CoA + CoA  (cytosol)
   Genes: contig00008_108

2. Acetyl CoA C acyltransferase  dodecanoyl CoA
   Acetyl-CoA + Dodecanoyl CoA n C120CoA ⇌ 3-Oxotetradecanoyl-CoA + CoA  (cytosol)
   Genes: contig00008_108

3. Acyl CoA dehydrogenase  2 methylbutnoyl CoA, EC 1.3.99.2
   2 2-Methylbutanoyl-CoA + O2 → 2 Trans-2-Methylbut-2-enoyl-CoA + 2 H2O  (cytosol)
   Genes: contig00002_190 or contig00002_705 or contig00008_107

4. Acyl CoA dehydrogenase  decanoyl CoA, EC 1.3.99.3
   Decanoyl CoA + NAD+ ⇌ Trans-Dec-2-enoyl-CoA + H+ + NADH  (cytosol)
   Genes: contig00009_185 or contig00009_186

5. Acyl CoA dehydrogenase  dodecanoyl CoA
   Dodecanoyl CoA n C120CoA + NAD+ ⇌ H+ + NADH + Trans Dodec 2 enoyl CoA  (cytosol)
   Genes: contig00009_185 or contig00009_186

6. 3 hydroxyacyl CoA dehydratase  3 hydroxydodecanoyl CoA, EC 4.2.1.17, 4.2.1.74
   (S)-3-Hydroxydodecanoyl-CoA ⇌ H2O + Trans Dodec 2 enoyl CoA  (cytosol)
   Genes: contig00001_110 or contig00002_701

7. Acyl-CoA dehydrogenase (hexadecanoyl-CoA)
   NAD+ + Palmitoyl-CoA (n-C16:0CoA) ⇌ H+ + Trans-Hexadec-2-enoyl-CoA + NADH  (cytosol)
   Genes: contig00009_185 or contig00009_186

8. Enoyl CoA hydratase  bacterial, EC 4.2.1.17
   2-Methylprop-2-enoyl-CoA + H2O + H+ ⇌ S 3 Hydroxyisobutyryl CoA C25H38N7O18P3S  (cytosol)
   Genes: contig00001_110 or contig00002_701

9. 3 hydroxyacyl CoA dehydrogenase  acetoacetyl CoA, EC 1.1.1.35
   Acetoacetyl-CoA + H+ + NADH ⇌ S 3 Hydroxybutyryl CoA + NAD+  (cytosol)
   Genes: contig00008_109 or contig00009_187

10. 3 hydroxyacyl CoA dehydratase  3 hydroxybutanoyl CoA, EC 4.2.1.150, 4.2.1.17, 4.2.1.55
   S 3 Hydroxybutyryl CoA ⇌ Crotonoyl-CoA + H2O  (cytosol)
   Genes: contig00001_110 or contig00002_701

11. 3 hydroxyacyl CoA dehydrogenase
   3-Hydroxy-2-methylpropanoate + NAD+ → H+ + S Methylmalonate semialdehyde + NADH  (cytosol)
   Genes: contig00008_109

12. B-ketoacyl synthetase (n-C14:0), EC 2.3.1.41
   Acetyl-CoA + 17 H+ + 6 Malonyl CoA + 12 NADPH → 6 CO2 + 7 CoA + 5 H2O + 12 NADP+ + Tetradecanoate (n-C14:0)  (cytosol)
   Genes: (contig00001_761 and contig00001_762 and contig00003_579 and contig00006_16 and contig00009_108) or (contig00001_761 and contig00001_762 and contig00002_360 and contig00003_537 and contig00003_579 and contig00003_580)

Genes: contig00008_108, contig00002_190, contig00002_705, contig00008_107, contig00009_185, contig00009_186, contig00001_110, contig00002_701, contig00008_109, contig00009_187, contig00001_761, contig00001_762, contig00003_579, contig00006_16, contig00009_108, contig00002_360, contig00003_537, contig00003_580